# Riboflavin metabolism - Nostoc sp. UHCC 0302
KEGG pathway nosz00740
Organism: Nostoc sp. UHCC 0302 (Prokaryotes > Bacteria > Cyanobacteriota > Nostoc)
The steps and any description are KEGG's general ones. This genome's genes are matched to them by orthology.
Only part of this genome's gene assignments is listed here.
Class: Metabolism > Metabolism of cofactors and vitamins

## Reactions
* GTP => 2,5-Diamino-6-(5-phospho-D-ribosylamino)pyrimidin-4(3H)-one. GTP + 4 H2O <=> Formate + 2,5-Diamino-6-(5-phospho-D-ribosylamino)pyrimidin-4(3H)-one + 2 Orthophosphate (R00425, EC 3.5.4.25). Catalysed by 3,4-dihydroxy 2-butanone 4-phosphate synthase / GTP cyclohydrolase II: ribBA (WKK05_29085).
* 2,5-Diamino-6-(5-phospho-D-ribosylamino)pyrimidin-4(3H)-one => 5-Amino-6-(5'-phosphoribosylamino)uracil. 2,5-Diamino-6-(5-phospho-D-ribosylamino)pyrimidin-4(3H)-one + H2O <=> 5-Amino-6-(5'-phosphoribosylamino)uracil + Ammonia (R03459, EC 3.5.4.26). Catalysed by diaminohydroxyphosphoribosylaminopyrimidine deaminase / 5-amino-6-(5-phosphoribosylamino)uracil reductase: ribD (WKK05_20350).
* 5-Amino-6-(5'-phosphoribosylamino)uracil => 5-Amino-6-(5'-phospho-D-ribitylamino)uracil. 5-Amino-6-(5'-phospho-D-ribitylamino)uracil + NADP+ <=> 5-Amino-6-(5'-phosphoribosylamino)uracil + NADPH + H+ (R03458, EC 1.1.1.193). Catalysed by diaminohydroxyphosphoribosylaminopyrimidine deaminase / 5-amino-6-(5-phosphoribosylamino)uracil reductase: ribD.
* D-Ribulose 5-phosphate => L-3,4-Dihydroxybutan-2-one 4-phosphate. D-Ribulose 5-phosphate <=> L-3,4-Dihydroxybutan-2-one 4-phosphate + Formate (R07281, EC 4.1.99.12). Catalysed by 3,4-dihydroxy 2-butanone 4-phosphate synthase / GTP cyclohydrolase II: ribBA.
* 5-Amino-6-(1-D-ribitylamino)uracil + L-3,4-Dihydroxybutan-2-one 4-phosphate => 6,7-Dimethyl-8-(D-ribityl)lumazine. 5-Amino-6-(1-D-ribitylamino)uracil + L-3,4-Dihydroxybutan-2-one 4-phosphate <=> 6,7-Dimethyl-8-(D-ribityl)lumazine + 2 H2O + Orthophosphate (R04457, EC 2.5.1.78). Catalysed by 6,7-dimethyl-8-ribityllumazine synthase: ribH (WKK05_00710).
